blankName (saracardoso/Metabolic_Models): Fatty acid activation (endoplasmic reticular)
Organism: Homo sapiens
55 reactions and 11 genes.

reaction | equation | compartment | EC | gene rule | PMID
MAR02942 | AMP + lauroyl-CoA + PPi => ATP + CoA + lauric acid | endoplasmic reticulum | 6.2.1.3 | ACSL4 or ACSBG1 or ACSL3 or ACSBG2 or SLC27A2 or ACSL1 or ACSL6 or ACSL5 or MEIKIN | - Closed in the default model.
MAR02943 | AMP + PPi + tridecanoyl-CoA => ATP + CoA + tridecylic acid | endoplasmic reticulum | 6.2.1.3 | ACSL4 or ACSBG1 or ACSL3 or ACSBG2 or SLC27A2 or ACSL1 or ACSL6 or ACSL5 or MEIKIN | - Closed in the default model.
MAR02944 | AMP + myristoyl-CoA + PPi => ATP + CoA + myristic acid | endoplasmic reticulum | 6.2.1.3 | ACSL4 or ACSBG1 or ACSL3 or ACSBG2 or SLC27A2 or ACSL1 or ACSL6 or ACSL5 or MEIKIN | - Closed in the default model.
MAR02945 | 5-tetradecenoyl-CoA + AMP + PPi => ATP + CoA + physeteric acid | endoplasmic reticulum | 6.2.1.3 | ACSL4 or ACSBG1 or ACSL3 or ACSBG2 or SLC27A2 or ACSL1 or ACSL6 or ACSL5 or MEIKIN | - Closed in the default model.
MAR02946 | (9E)-tetradecenoic acid + ATP + CoA => (9E)-tetradecenoyl-CoA + AMP + PPi | endoplasmic reticulum | 6.2.1.3 | ACSL4 or ACSBG1 or ACSL3 or ACSBG2 or SLC27A2 or ACSL1 or ACSL6 or ACSL5 or MEIKIN | - Closed in the default model.
MAR02947 | (7Z)-tetradecenoic acid + ATP + CoA => (7Z)-tetradecenoyl-CoA + AMP + PPi | endoplasmic reticulum | 6.2.1.3 | ACSL4 or ACSBG1 or ACSL3 or ACSBG2 or SLC27A2 or ACSL1 or ACSL6 or ACSL5 or MEIKIN | - Closed in the default model.
MAR02948 | AMP + pentadecanoyl-CoA + PPi => ATP + CoA + pentadecylic acid | endoplasmic reticulum | 6.2.1.3 | ACSL4 or ACSBG1 or ACSL3 or ACSBG2 or SLC27A2 or ACSL1 or ACSL6 or ACSL5 or MEIKIN | - Closed in the default model.
MAR02949 | AMP + palmitoyl-CoA + PPi <=> ATP + CoA + palmitate | endoplasmic reticulum | 6.2.1.3 | ACSL4 or ACSBG1 or ACSL3 or ACSBG2 or SLC27A2 or ACSL1 or ACSL6 or ACSL5 or MEIKIN | 8584017, 10548543, 17379924, 17681178, 10548543
MAR02951 | 7-hexadecenoyl-CoA + AMP + PPi => 7-palmitoleic acid + ATP + CoA | endoplasmic reticulum | 6.2.1.3 | ACSL4 or ACSBG1 or ACSL3 or ACSBG2 or SLC27A2 or ACSL1 or ACSL6 or ACSL5 or MEIKIN | - Closed in the default model.
MAR02952 | AMP + palmitoleoyl-CoA + PPi <=> ATP + CoA + palmitolate | endoplasmic reticulum | 6.2.1.3 | ACSL4 or ACSBG1 or ACSL3 or ACSBG2 or SLC27A2 or ACSL1 or ACSL6 or ACSL5 or MEIKIN | 8584017, 9784915, 10479480
MAR02954 | AMP + heptadecanoyl-CoA + PPi => ATP + CoA + margaric acid | endoplasmic reticulum | 6.2.1.3 | ACSL4 or ACSBG1 or ACSL3 or ACSBG2 or SLC27A2 or ACSL1 or ACSL6 or ACSL5 or MEIKIN | - Closed in the default model.
MAR02955 | (10Z)-heptadecenoic acid + ATP + CoA => (10Z)-heptadecenoyl-CoA + AMP + PPi | endoplasmic reticulum | 6.2.1.3 | ACSL4 or ACSBG1 or ACSL3 or ACSBG2 or SLC27A2 or ACSL1 or ACSL6 or ACSL5 or MEIKIN | - Closed in the default model.
MAR02956 | 9-heptadecenoyl-CoA + AMP + PPi => 9-heptadecylenic acid + ATP + CoA | endoplasmic reticulum | 6.2.1.3 | ACSL4 or ACSBG1 or ACSL3 or ACSBG2 or SLC27A2 or ACSL1 or ACSL6 or ACSL5 or MEIKIN | - Closed in the default model.
MAR02957 | AMP + PPi + stearoyl-CoA => ATP + CoA + stearate | endoplasmic reticulum | 6.2.1.3 | ACSL4 or ACSBG1 or ACOT2 or ACSL3 or ACSBG2 or SLC27A2 or ACSL1 or ACSL6 or ACOT4 or ACSL5 or MEIKIN | 8584017 Closed in the default model.
MAR02959 | ATP + CoA + oleate => AMP + oleoyl-CoA + PPi | endoplasmic reticulum | 6.2.1.3 | ACSL4 or ACSBG1 or ACSL3 or ACSBG2 or SLC27A2 or ACSL1 or ACSL6 or ACSL5 or MEIKIN | 8584017 Closed in the default model.
MAR02961 | (9E)-octadecenoyl-CoA + AMP + PPi => ATP + CoA + elaidate | endoplasmic reticulum | 6.2.1.3 | ACSL4 or ACSBG1 or ACSL3 or ACSBG2 or SLC27A2 or ACSL1 or ACSL6 or ACSL5 or MEIKIN | - Closed in the default model.
MAR02962 | (13Z)-octadecenoic acid + ATP + CoA => (13Z)-octadecenoyl-CoA + AMP + PPi | endoplasmic reticulum | 6.2.1.3 | ACSL4 or ACSBG1 or ACSL3 or ACSBG2 or SLC27A2 or ACSL1 or ACSL6 or ACSL5 or MEIKIN | - Closed in the default model.
MAR02963 | AMP + cis-vaccenoyl-CoA + PPi => ATP + cis-vaccenic acid + CoA | endoplasmic reticulum | 6.2.1.3 | ACSL4 or ACSBG1 or ACSL3 or ACSBG2 or SLC27A2 or ACSL1 or ACSL6 or ACSL5 or MEIKIN | - Closed in the default model.
MAR02964 | (6Z,9Z)-octadecadienoic acid + ATP + CoA => (6Z,9Z)-octadecadienoyl-CoA + AMP + PPi | endoplasmic reticulum | 6.2.1.3 | ACSL4 or ACSBG1 or ACSL3 or ACSBG2 or SLC27A2 or ACSL1 or ACSL6 or ACSL5 or MEIKIN | - Closed in the default model.
MAR02965 | AMP + nonadecanoyl-CoA + PPi => ATP + CoA + nonadecylic acid | endoplasmic reticulum | 6.2.1.3 | ACSL4 or ACSBG1 or ACSL3 or ACSBG2 or SLC27A2 or ACSL1 or ACSL6 or ACSL5 or MEIKIN | - Closed in the default model.
MAR02966 | AMP + eicosanoyl-CoA + PPi => ATP + CoA + eicosanoate | endoplasmic reticulum | 6.2.1.3 | ACSL4 or ACSBG1 or ACSL3 or ACSBG2 or SLC27A2 or ACSL1 or ACSL6 or ACSL5 or MEIKIN | - Closed in the default model.
MAR02967 | (11Z)-eicosenoyl-CoA + AMP + PPi => ATP + cis-gondoic acid + CoA | endoplasmic reticulum | 6.2.1.3 | ACSL4 or ACSBG1 or ACSL3 or ACSBG2 or SLC27A2 or ACSL1 or ACSL6 or ACSL5 or MEIKIN | - Closed in the default model.
MAR02968 | (13Z)-eicosenoic acid + ATP + CoA => (13Z)-eicosenoyl-CoA + AMP + PPi | endoplasmic reticulum | 6.2.1.3 | ACSL4 or ACSBG1 or ACSL3 or ACSBG2 or SLC27A2 or ACSL1 or ACSL6 or ACSL5 or MEIKIN | - Closed in the default model.
MAR02969 | 9-eicosenoic acid + ATP + CoA => 9-eicosenoyl-CoA + AMP + PPi | endoplasmic reticulum | 6.2.1.3 | ACSL4 or ACSBG1 or ACSL3 or ACSBG2 or SLC27A2 or ACSL1 or ACSL6 or ACSL5 or MEIKIN | - Closed in the default model.
MAR02970 | (8Z,11Z)-eicosadienoyl-CoA + AMP + PPi => 8,11-eicosadienoic acid + ATP + CoA | endoplasmic reticulum | 6.2.1.3 | ACSL4 or ACSBG1 or ACSL3 or ACSBG2 or SLC27A2 or ACSL1 or ACSL6 or ACSL5 or MEIKIN | - Closed in the default model.
MAR02971 | (5Z,8Z,11Z)-eicosatrienoyl-CoA + AMP + PPi => ATP + CoA + mead acid | endoplasmic reticulum | 6.2.1.3 | ACSL4 or ACSBG1 or ACSL3 or ACSBG2 or SLC27A2 or ACSL1 or ACSL6 or ACSL5 or MEIKIN | - Closed in the default model.
MAR02972 | AMP + heneicosanoyl-CoA + PPi => ATP + CoA + henicosanoic acid | endoplasmic reticulum | 6.2.1.3 | ACSL4 or ACSBG1 or ACSL3 or ACSBG2 or SLC27A2 or ACSL1 or ACSL6 or ACSL5 or MEIKIN | - Closed in the default model.
MAR02973 | AMP + docosanoyl-CoA + PPi => ATP + behenic acid + CoA | endoplasmic reticulum | 6.2.1.3 | ACSL4 or ACSBG1 or ACSL3 or ACSBG2 or SLC27A2 or ACSL1 or ACSL6 or ACSL5 or MEIKIN | - Closed in the default model.
MAR02974 | (13Z)-docosenoyl-CoA + AMP + PPi => ATP + cis-erucic acid + CoA | endoplasmic reticulum | 6.2.1.3 | ACSL4 or ACSBG1 or ACSL3 or ACSBG2 or SLC27A2 or ACSL1 or ACSL6 or ACSL5 or MEIKIN | - Closed in the default model.
MAR02975 | (11Z)-docosenoyl-CoA + AMP + PPi => ATP + cis-cetoleic acid + CoA | endoplasmic reticulum | 6.2.1.3 | ACSL4 or ACSBG1 or ACSL3 or ACSBG2 or SLC27A2 or ACSL1 or ACSL6 or ACSL5 or MEIKIN | - Closed in the default model.
MAR02976 | AMP + PPi + tricosanoyl-CoA => ATP + CoA + tricosanoic acid | endoplasmic reticulum | 6.2.1.3 | ACSL4 or ACSBG1 or ACSL3 or ACSBG2 or SLC27A2 or ACSL1 or ACSL6 or ACSL5 or MEIKIN | - Closed in the default model.
MAR02977 | AMP + PPi + tetracosanoyl-CoA => ATP + CoA + lignocerate | endoplasmic reticulum | 6.2.1.3 | ACSL4 or ACSBG1 or ACSL3 or ACSBG2 or SLC27A2 or ACSL1 or ACSL6 or ACSL5 or MEIKIN | - Closed in the default model.
MAR02978 | (15Z)-tetracosenoyl-CoA + AMP + PPi => ATP + CoA + nervonic acid | endoplasmic reticulum | 6.2.1.3 | ACSL4 or ACSBG1 or ACSL3 or ACSBG2 or SLC27A2 or ACSL1 or ACSL6 or ACSL5 or MEIKIN | - Closed in the default model.
MAR02979 | AMP + hexacosanoyl-CoA + PPi => ATP + cerotic acid + CoA | endoplasmic reticulum | 6.2.1.3 | ACSL4 or ACSBG1 or ACSL3 or ACSBG2 or SLC27A2 or ACSL1 or ACSL6 or ACSL5 or MEIKIN | - Closed in the default model.
MAR02980 | AMP + hexacosenoyl-CoA + PPi => ATP + CoA + ximenic acid | endoplasmic reticulum | 6.2.1.3 | ACSL4 or ACSBG1 or ACSL3 or ACSBG2 or SLC27A2 or ACSL1 or ACSL6 or ACSL5 or MEIKIN | - Closed in the default model.
MAR02981 | AMP + linolenoyl-CoA + PPi => ATP + CoA + linolenate | endoplasmic reticulum | 6.2.1.3 | ACSL4 or ACSBG1 or ACSL3 or ACSBG2 or SLC27A2 or ACSL1 or ACSL6 or ACSL5 or MEIKIN | - Closed in the default model.
MAR02982 | (6Z,9Z,12Z,15Z)-octadecatetraenoyl-CoA + AMP + PPi => ATP + CoA + stearidonic acid | endoplasmic reticulum | 6.2.1.3 | ACSL4 or ACSBG1 or ACSL3 or ACSBG2 or SLC27A2 or ACSL1 or ACSL6 or ACSL5 or MEIKIN | - Closed in the default model.
MAR02983 | (8Z,11Z,14Z,17Z)-eicosatetraenoyl-CoA + AMP + PPi => ATP + CoA + omega-3-arachidonic acid | endoplasmic reticulum | 6.2.1.3 | ACSL4 or ACSBG1 or ACSL3 or ACSBG2 or SLC27A2 or ACSL1 or ACSL6 or ACSL5 or MEIKIN | - Closed in the default model.
MAR02984 | (5Z,8Z,11Z,14Z,17Z)-eicosapentaenoyl-CoA + AMP + PPi <=> ATP + CoA + EPA | endoplasmic reticulum | 6.2.1.3 | ACSL4 or ACSBG1 or ACSL3 or ACSBG2 or SLC27A2 or ACSL1 or ACSL6 or ACSL5 or MEIKIN | 10479480, 9784915, 10479480, 9784915
MAR02985 | (7Z,10Z,13Z,16Z,19Z)-docosapentaenoyl-CoA + AMP + PPi => ATP + CoA + DPA | endoplasmic reticulum | 6.2.1.3 | ACSL4 or ACSBG1 or ACSL3 or ACSBG2 or SLC27A2 or ACSL1 or ACSL6 or ACSL5 or MEIKIN | - Closed in the default model.
MAR02986 | (9Z,12Z,15Z,18Z,21Z)-TPA + ATP + CoA => (9Z,12Z,15Z,18Z,21Z)-tetracosapentaenoyl-CoA + AMP + PPi | endoplasmic reticulum | 6.2.1.3 | ACSL4 or ACSBG1 or ACSL3 or ACSBG2 or SLC27A2 or ACSL1 or ACSL6 or ACSL5 or MEIKIN | - Closed in the default model.
MAR02987 | (6Z,9Z,12Z,15Z,18Z,21Z)-THA + ATP + CoA => (6Z,9Z,12Z,15Z,18Z,21Z)-tetracosahexaenoyl-CoA + AMP + PPi | endoplasmic reticulum | 6.2.1.3 | ACSL4 or ACSBG1 or ACSL3 or ACSBG2 or SLC27A2 or ACSL1 or ACSL6 or ACSL5 or MEIKIN | 9784915, 9784915 Closed in the default model.
MAR02988 | (4Z,7Z,10Z,13Z,16Z,19Z)-docosahexaenoyl-CoA + AMP + PPi => ATP + CoA + DHA | endoplasmic reticulum | 6.2.1.3 | ACSL4 or ACSBG1 or ACSL3 or ACSBG2 or SLC27A2 or ACSL1 or ACSL6 or ACSL5 or MEIKIN | - Closed in the default model.
MAR02989 | (11Z,14Z,17Z)-eicosatrienoic acid + ATP + CoA => (11Z,14Z,17Z)-eicosatrienoyl-CoA + AMP + PPi | endoplasmic reticulum | 6.2.1.3 | ACSL4 or ACSBG1 or ACSL3 or ACSBG2 or SLC27A2 or ACSL1 or ACSL6 or ACSL5 or MEIKIN | - Closed in the default model.
MAR02990 | 13,16,19-docosatrienoic acid + ATP + CoA => 13,16,19-docosatrienoyl-CoA + AMP + PPi | endoplasmic reticulum | 6.2.1.3 | ACSL4 or ACSBG1 or ACSL3 or ACSBG2 or SLC27A2 or ACSL1 or ACSL6 or ACSL5 or MEIKIN | - Closed in the default model.
MAR02991 | AMP + linoleoyl-CoA + PPi <=> ATP + CoA + linoleate | endoplasmic reticulum | 6.2.1.3 | ACSL4 or ACSBG1 or ACSL3 or ACSBG2 or SLC27A2 or ACSL1 or ACSL6 or ACSL5 or MEIKIN | 8584017
MAR02992 | AMP + gamma-linolenoyl-CoA + PPi => ATP + CoA + gamma-linolenate | endoplasmic reticulum | 6.2.1.3 | ACSL4 or ACSBG1 or ACSL3 or ACSBG2 or SLC27A2 or ACSL1 or ACSL6 or ACSL5 or MEIKIN | 8584017 Closed in the default model.
MAR02994 | AMP + dihomo-gamma-linolenoyl-CoA + PPi => ATP + CoA + dihomo-gamma-linolenate | endoplasmic reticulum | 6.2.1.3 | ACSL4 or ACSBG1 or ACSL3 or ACSBG2 or SLC27A2 or ACSL1 or ACSL6 or ACSL5 or MEIKIN | - Closed in the default model.
MAR02996 | AMP + arachidonyl-CoA + PPi => arachidonate + ATP + CoA | endoplasmic reticulum | 6.2.1.3 | ACSL4 or ACSBG1 or ACSL3 or ACSBG2 or SLC27A2 or ACSL1 or ACSL6 or ACSL5 or MEIKIN | 8584017, 12525535, 11889465 Closed in the default model.
MAR02998 | (7Z,10Z,13Z,16Z)-docosatetraenoyl-CoA + AMP + PPi => adrenic acid + ATP + CoA | endoplasmic reticulum | 6.2.1.3 | ACSL4 or ACSBG1 or ACSL3 or ACSBG2 or SLC27A2 or ACSL1 or ACSL6 or ACSL5 or MEIKIN | - Closed in the default model.
MAR02999 | (9Z,12Z,15Z,18Z)-TTA + ATP + CoA => (9Z,12Z,15Z,18Z)-tetracosatetraenoyl-CoA + AMP + PPi | endoplasmic reticulum | 6.2.1.3 | ACSL4 or ACSBG1 or ACSL3 or ACSBG2 or SLC27A2 or ACSL1 or ACSL6 or ACSL5 or MEIKIN | - Closed in the default model.
MAR03000 | (6Z,9Z,12Z,15Z,18Z)-TPA + ATP + CoA => (6Z,9Z,12Z,15Z,18Z)-tetracosapentaenoyl-CoA + AMP + PPi | endoplasmic reticulum | 6.2.1.3 | ACSL4 or ACSBG1 or ACSL3 or ACSBG2 or SLC27A2 or ACSL1 or ACSL6 or ACSL5 or MEIKIN | 10479480, 9784915, 10479480, 9784915 Closed in the default model.
MAR03001 | (4Z,7Z,10Z,13Z,16Z)-DPA + ATP + CoA => (4Z,7Z,10Z,13Z,16Z)-docosapentaenoyl-CoA + AMP + PPi | endoplasmic reticulum | 6.2.1.3 | ACSL4 or ACSBG1 or ACSL3 or ACSBG2 or SLC27A2 or ACSL1 or ACSL6 or ACSL5 or MEIKIN | - Closed in the default model.
MAR03002 | (11Z,14Z)-eicosadienoic acid + ATP + CoA => (11Z,14Z)-eicosadienoyl-CoA + AMP + PPi | endoplasmic reticulum | 6.2.1.3 | ACSL4 or ACSBG1 or ACSL3 or ACSBG2 or SLC27A2 or ACSL1 or ACSL6 or ACSL5 or MEIKIN | - Closed in the default model.
MAR03003 | (13Z,16Z)-docosadienoic acid + ATP + CoA => (13Z,16Z)-docosadienoyl-CoA + AMP + PPi | endoplasmic reticulum | 6.2.1.3 | ACSL4 or ACSBG1 or ACSL3 or ACSBG2 or SLC27A2 or ACSL1 or ACSL6 or ACSL5 or MEIKIN | - Closed in the default model.

Genes: ACSL4, ACSBG1, ACSL3, ACSBG2, SLC27A2, ACSL1, ACSL6, ACSL5, MEIKIN, ACOT2, ACOT4